A KEGG organism pathway
Organism: Pseudonocardia sp. EC080610-09 (Prokaryotes > Bacteria > Actinomycetota > Pseudonocardia)
Genes are placed on KEGG's reference pathway by orthology. The organism may not use every step.

Genes:
AD006_06455: endonuclease III [K10773; EC 3.2.2.-, 4.2.99.18]
AD006_26435: uracil-DNA glycosylase [K03648; EC 3.2.2.27]
AD006_07225: adenine glycosylase [K03575; EC 3.2.2.31]
AD006_21475: DNA-3-methyladenine glycosylase [K03652; EC 3.2.2.21]
AD006_15020: formamidopyrimidine-DNA glycosylase [K10563; EC 3.2.2.23, 4.2.99.18]
AD006_26355: 5-hydroxymethyluracil DNA glycosylase [K10563; EC 3.2.2.23, 4.2.99.18]
AD006_05135: DNA lyase [K10563; EC 3.2.2.23, 4.2.99.18]
AD006_12140: DNA glycosylase [K05522; EC 3.2.2.-, 4.2.99.18]
AD006_25670: DNA glycosylase [K05522; EC 3.2.2.-, 4.2.99.18]
AD006_23715: DNA glycosylase [K05522; EC 3.2.2.-, 4.2.99.18]
AD006_01465: AraC family transcriptional regulator [K13529; EC 3.2.2.21]
AD006_01225: 3-methyladenine DNA glycosylase [K01246; EC 3.2.2.20]
AD006_26075: DNA glycosylase [K03649; EC 3.2.2.28]
AD006_01750: uracil-DNA glycosylase [K21929; EC 3.2.2.27]
AD006_00700: exodeoxyribonuclease III [K01142; EC 3.1.11.2]
AD006_09930: exodeoxyribonuclease III [K01142; EC 3.1.11.2]
AD006_05755: endonuclease IV [K01151; EC 3.1.21.2]
AD006_16550: DNA polymerase I [K02335; EC 2.7.7.7]
AD006_11525: DNA ligase [K01972; EC 6.5.1.2]

This pathway is Base excision repair - Pseudonocardia sp. EC080610-09.
KEGG pathway pseq03410
Class: Genetic Information Processing > Replication and repair
